One subsystem of iNS937 (AdrianoSilva19/Lipid_GEM), a genome-scale metabolic model of an organism or community that the file does not name: 6 reactions and 1 gene.

1. MTHFC, EC 1.5.1.15, 3.5.4.9
   10-Formyltetrahydrofolate + 2 H+ ⇌ H2O + 5,10-Methenyltetrahydrofolate  (cytoplasm)

2. MTHFD2, EC 1.5.1.15
   5,10-Methenyltetrahydrofolate + NADH → H+ + 5,10-Methylenetetrahydrofolate + NAD+  (cytoplasm)
   Genes: evm.model.NODE_1654_length_33227_cov_40.790321.1

3. Glycine Cleavage System, EC 1.4.4.2, 1.8.1.4, 2.1.2.10
   CO2 + 5,10-Methylenetetrahydrofolate + NADH + Ammonium → Glycine + NAD+ + 5,6,7,8-Tetrahydrofolate  (cytoplasm)

4. Methylenetetrahydrofolate dehydrogenase  NAD, EC 1.5.1.15
   5,10-Methenyltetrahydrofolate + NADH → H+ + 5,10-Methylenetetrahydrofolate + NAD+  (cytoplasm)
   Genes: evm.model.NODE_1654_length_33227_cov_40.790321.1

5. Aminomethyltransferase, EC 2.1.2.10
   H2O + 5,10-Methenyltetrahydrofolate → 5-Formyltetrahydrofolate + 2 H+  (cytoplasm)

6. Methenyltetrahydrofolate cyclohydrolase, EC 1.5.1.15, 3.5.4.9
   10-Formyltetrahydrofolate + 2 H+ ⇌ H2O + 5,10-Methenyltetrahydrofolate  (cytoplasm)

Subsystem: Folate Metabolism